mbry_add_from_modelseed.xml_model (xinlia/BuildGEM): Folate biosynthesis
Organism: an organism or community that the file does not name
20 reactions.
The model file names no subsystems; reactions are grouped by the subsystem or pathway that their identifiers have in BiGG, VMH, KEGG or MetaCyc, so a group may be only a fragment of its pathway.

reaction | equation | compartment | EC | gene rule | PMID
rxn01257_c0: chorismate:L-glutamine aminotransferase | L-Glutamine + Chorismate → ADC + L-Glutamate | cytosol | 2.6.1.85 | - | -
rxn15454_c0: Tetrahydrofolyl-[Glu](n):L-glutamate gamma-ligase (ADP-forming) | ATP + L-Glutamate ⇌ THF-L-glutamate + ADP + Phosphate | cytosol | 6.3.2.17 | - | -
rxn00689_c0: Tetrahydrofolate:L-glutamate gamma-ligase (ADP-forming) | ATP + L-Glutamate + Tetrahydrofolate ⇌ ADP + Phosphate + H+ + THF-L-glutamate | cytosol | 6.3.2.17 | - | -
rxn01603_c0: 7,8-dihydropteroate:L-glutamate ligase (ADP-forming) | Dihydropteroate + ATP + L-Glutamate → ADP + Phosphate + H+ + Dihydrofolate | cytosol | 6.3.2.12, 6.3.2.17 | - | -
rxn10543_c0: tetrahydromethanopterin:alpha-L-glutamate ligase (ADP-forming) | ATP + L-Glutamate + H4MPT → tetrahydrosarcinapterin + ADP + Phosphate + H+ | cytosol | 6.3.2.33 | - | -
rxn03841_c0: 4-amino-4-deoxychorismate pyruvate-lyase | ADC → ABEE + Pyruvate + H+ | cytosol | 4.1.3.38 | - | -
rxn02201_c0: 2-amino-4-hydroxy-6-hydroxymethyl-7,8-dihydropteridine-diphosphate:4-aminobenzoate 2-amino-4-hydroxydihydropteridine-6-methenyltransferase | 2-Amino-4-hydroxy-6-hydroxymethyl-7-8-dihydropteridinediphosphate + ABEE → PPi + Dihydropteroate | cytosol | 2.5.1.15 | - | -
rxn02200_c0: 2-amino-4-hydroxy-6-hydroxymethyl-7,8-dihydropteridine:4-aminobenzoate 2-amino-4-hydroxydihydropteridine-6-methenyltransferase | 6-hydroxymethyl dihydropterin + ABEE → H2O + Dihydropteroate | cytosol | 2.5.1.15 | - | -
rxn02503_c0: ATP:2-amino-4-hydroxy-6-hydroxymethyl-7,8-dihydropteridine 6'-pyrophosphotransferase | ATP + 6-hydroxymethyl dihydropterin → AMP + 2 H+ + 2-Amino-4-hydroxy-6-hydroxymethyl-7-8-dihydropteridinediphosphate | cytosol | 2.7.6.3 | - | -
rxn03174_c0: 2-Amino-4-hydroxy-6-(erythro-1,2,3-trihydroxypropyl) dihydropteridine triphosphate hydrolase | 7,8-Dihydroneopterin 3'-triphosphate + H2O → 2,5-Diamino-6-(5'-triphosphoryl-3',4'-trihydroxy-2'-oxopentyl)- amino-4-oxopyrimidine | cytosol | 3.5.4.16 | - | -
rxn02986_c0: 2-amino-4-hydroxy-6-(erythro-1,2,3-trihydroxypropyl) dihydropteridine triphosphate lyase | 7,8-Dihydroneopterin 3'-triphosphate → 6-Pyruvoyltetrahydropterin + Triphosphate | cytosol | 4.2.3.12 | - | -
rxn16231_c0: GTP 8,9-lyase (cyclic pyranopterin monophosphate-forming) | H2O + GTP → 8-amino-2,12,12-trihydroxy-4,4a,5a,6,9,10,11,11a,12,12a-decahydro-[1,3,2]dioxaphosphinino[4',5':5,6]pyrano[3,2-g]pteridine 2-oxide + PPi + H+ | cytosol | 4.1.99.18 | - | -
rxn16232_c0: R09395 | 2 S-donor + 8-amino-2,12,12-trihydroxy-4,4a,5a,6,9,10,11,11a,12,12a-decahydro-[1,3,2]dioxaphosphinino[4',5':5,6]pyrano[3,2-g]pteridine 2-oxide → Molybdopterin + 2 H+ | cytosol | - | - | -
rxn16806_c0: 7,8-dihydroneopterin 3'-triphosphate acetaldehyde-lyase (6-carboxy-5,6,7,8-tetrahydropterin and triphosphate-forming) | H2O + 7,8-Dihydroneopterin 3'-triphosphate → 2-amino-4-oxo-3,4,5,6,7,8-hexahydropteridine-6-carboxylate + H+ + Acetaldehyde + Triphosphate | cytosol | 4.1.2.50 | - | -
rxn39964_-_c0_c0: 6-carboxy-5,6,7,8-tetrahydropterin ammonia-lyase | H+ + 2-amino-4-oxo-3,4,5,6,7,8-hexahydropteridine-6-carboxylate → 2-amino-4-oxo-4,7-dihydro-3H-pyrrolo[2,3-d]pyrimidine-5-carboxylate + NH3 | cytosol | 4.3.99.3 | - | -
rxn16824_c0: 7-carboxy-7-carbaguanine:ammonia ligase (ADP-forming) | ATP + NH3 + 2-amino-4-oxo-4,7-dihydro-3H-pyrrolo[2,3-d]pyrimidine-5-carboxylate → 7-Cyano-7-deazaguanine + H2O + ADP + Phosphate + H+ | cytosol | 6.3.4.20 | - | -
rxn07436_c0: 7-aminomethyl-7-carbaguanine:NADP+ oxidoreductase | Base Q + 2 NADP → 2 NADPH + 3 H+ + 7-Cyano-7-deazaguanine | cytosol | 1.7.1.13 | - | -
rxn00302_c0: GTP 8,9-hydrolase | H2O + GTP → H+ + Formamidopyrimidine nucleoside triphosphate | cytosol | 3.5.4.16 | - | -
rxn03419_c0: formamidopyrimidine nucleoside triphosphate amidohydrolase | Formamidopyrimidine nucleoside triphosphate + H2O → Formate + H+ + 2,5-Diaminopyrimidine nucleoside triphosphate | cytosol | 3.5.4.16 | - | -
rxn03421_c0: 2,5-Diaminopyrimidine nucleoside triphosphate mutase | 2,5-Diaminopyrimidine nucleoside triphosphate → 2,5-Diamino-6-(5'-triphosphoryl-3',4'-trihydroxy-2'-oxopentyl)- amino-4-oxopyrimidine | cytosol | 3.5.4.16 | - | -